One subsystem of AGORA2 Staphylococcus epidermidis NIHLM070, a genome-scale metabolic model of Staphylococcus epidermidis NIHLM070, version 2.01: 9 reactions and 11 genes.

1. Acetyl Coenzyme A C-Acetyltransferase, EC 2.3.1.9
   2 Acetyl-CoA <-> Acetoacetyl-CoA + CoA  (cytosol)
   Genes: (Staphylococcus_epidermidis_NIHLM070__.RAST.CDS.2296 or Staphylococcus_epidermidis_NIHLM070__.RAST.CDS.1562) or (Staphylococcus_epidermidis_NIHLM070__.RAST.CDS.1562 or Staphylococcus_epidermidis_NIHLM070__.RAST.CDS.2296)

2. anthranilate synthase, EC 4.1.3.27
   chorismate + L-glutamine -> anthranilate + L-glutamate + H+ + Pyruvate  (cytosol)
   Genes: Staphylococcus_epidermidis_NIHLM070__.RAST.CDS.527 and Staphylococcus_epidermidis_NIHLM070__.RAST.CDS.528

3. anthranilate phosphoribosyltransferase, EC 2.4.2.18
   anthranilate + 5-Phospho-alpha-D-ribose 1-diphosphate -> Diphosphate + N-(5-Phospho-D-ribosyl)anthranilate  (cytosol)
   Genes: Staphylococcus_epidermidis_NIHLM070__.RAST.CDS.529

4. phosphoribosylanthranilate isomerase, EC 5.3.1.24
   N-(5-Phospho-D-ribosyl)anthranilate <-> 1-(2-Carboxyphenylamino)-1-deoxy-D-ribulose 5-phosphate  (cytosol)
   Genes: Staphylococcus_epidermidis_NIHLM070__.RAST.CDS.531

5. indole-3-glycerol-phosphate synthase, EC 4.1.1.48
   1-(2-Carboxyphenylamino)-1-deoxy-D-ribulose 5-phosphate + H+ -> C-(3-Indolyl)-glycerol 3-phosphate + CO2 + H2O  (cytosol)
   Genes: Staphylococcus_epidermidis_NIHLM070__.RAST.CDS.530

6. tryptophan synthase (indoleglycerol phosphate), EC 4.2.1.20
   C-(3-Indolyl)-glycerol 3-phosphate + L-serine -> Glyceraldehyde 3-phosphate + H2O + L-tryptophan  (cytosol)
   Genes: (Staphylococcus_epidermidis_NIHLM070__.RAST.CDS.533 or Staphylococcus_epidermidis_NIHLM070__.RAST.CDS.534 or Staphylococcus_epidermidis_NIHLM070__.RAST.CDS.535) and Staphylococcus_epidermidis_NIHLM070__.RAST.CDS.532

7. (1S,2R)-1-C-(indol-3-yl)glycerol 3-phosphate, EC 4.2.1.20
   C-(3-Indolyl)-glycerol 3-phosphate <-> Glyceraldehyde 3-phosphate + Indole  (cytosol)
   Genes: Staphylococcus_epidermidis_NIHLM070__.RAST.CDS.532 and (Staphylococcus_epidermidis_NIHLM070__.RAST.CDS.534 or Staphylococcus_epidermidis_NIHLM070__.RAST.CDS.533 or Staphylococcus_epidermidis_NIHLM070__.RAST.CDS.535)

8. tryptophan synthase (indole), EC 4.2.1.122, 4.2.1.20
   Indole + L-serine -> H2O + L-tryptophan  (cytosol)
   Genes: Staphylococcus_epidermidis_NIHLM070__.RAST.CDS.532 and (Staphylococcus_epidermidis_NIHLM070__.RAST.CDS.533 or Staphylococcus_epidermidis_NIHLM070__.RAST.CDS.534 or Staphylococcus_epidermidis_NIHLM070__.RAST.CDS.535)

9. anthranilate synthase 2, EC 4.1.3.27
   chorismate + Ammonium -> anthranilate + H2O + H+ + Pyruvate  (cytosol)
   Genes: Staphylococcus_epidermidis_NIHLM070__.RAST.CDS.527 and Staphylococcus_epidermidis_NIHLM070__.RAST.CDS.528

Genes: Staphylococcus_epidermidis_NIHLM070__.RAST.CDS.2296, Staphylococcus_epidermidis_NIHLM070__.RAST.CDS.1562, Staphylococcus_epidermidis_NIHLM070__.RAST.CDS.529, Staphylococcus_epidermidis_NIHLM070__.RAST.CDS.527, Staphylococcus_epidermidis_NIHLM070__.RAST.CDS.528, Staphylococcus_epidermidis_NIHLM070__.RAST.CDS.530, Staphylococcus_epidermidis_NIHLM070__.RAST.CDS.531, Staphylococcus_epidermidis_NIHLM070__.RAST.CDS.533, Staphylococcus_epidermidis_NIHLM070__.RAST.CDS.534, Staphylococcus_epidermidis_NIHLM070__.RAST.CDS.535, Staphylococcus_epidermidis_NIHLM070__.RAST.CDS.532

Subsystem: Tryptophan metabolism